One subsystem of Model Exported from COBRA Toolbox (Ampholyt/ppa-yli-comparison), a genome-scale metabolic model of Yarrowia lipolytica CLIB122: 15 reactions and 13 genes.

1. L alanine transaminase, EC 2.6.1.2
   2_Oxoglutarate + L_Alanine ⇌ L_Glutamate + Pyruvate  (cytoplasm)
   Genes: YALI0D06325g

2. aspartate transaminase, EC 2.6.1.1
   2_Oxoglutarate + L_Aspartate ⇌ L_Glutamate + Oxaloacetate  (cytoplasm)
   Genes: YALI0F29337g

3. L alanine transaminase mitochondrial, EC 2.6.1.2
   2_Oxoglutarate + L_Alanine ⇌ L_Glutamate + Pyruvate  (mitochondrion)
   Genes: YALI0D06325g

4. aspartate transaminase, EC 2.6.1.1
   2_Oxoglutarate + L_Aspartate ⇌ L_Glutamate + Oxaloacetate  (mitochondrion)
   Genes: YALI0B02178g and YALI0F29337g

5. Alanyl tRNA synthetase, EC 6.1.1.7
   L_Alanine + ATP + tRNA Ala → L Alanyl tRNA Ala + AMP + Diphosphate  (cytoplasm)
   Genes: YALI0B04180g

6. asparagine synthase glutamine hydrolysing, EC 6.3.5.4
   L_Aspartate + ATP + L_Glutamine + H2O → AMP + L_Asparagine + L_Glutamate + H + Diphosphate  (cytoplasm)
   Genes: YALI0A13387g or YALI0F28149g

7. aspartate kinase irreversible
   L_Aspartate + ATP → 4 Phospho L aspartate + ADP  (cytoplasm)
   Genes: YALI0D11704g

8. aspartate semialdehyde dehydrogenase irreversible
   4 Phospho L aspartate + H + Nicotinamide adenine dinucleotide phosphate reduced → L Aspartate 4 semialdehyde + NADP+ + Phosphate  (cytoplasm)
   Genes: YALI0D13596g

9. aspartate transaminase peroxisomal, EC 2.6.1.1
   2_Oxoglutarate + L_Aspartate ⇌ L_Glutamate + Oxaloacetate  (peroxisome)
   Genes: YALI0F29337g

10. Aspartyl tRNA synthetase, EC 6.1.1.12, 6.1.1.23
   L_Aspartate + ATP + tRNA Asp → AMP + L Aspartyl tRNA Asp + Diphosphate  (cytoplasm)
   Genes: YALI0D22264g

11. Aspartyl tRNA synthetase mitochondrial, EC 6.1.1.12, 6.1.1.23
   L_Aspartate + ATP + tRNA Asp → AMP + L Aspartyl tRNA Asp + Diphosphate  (mitochondrion)
   Genes: YALI0F26433g

12. carnitine O acetyltransferase
   Acetyl_CoA + L_Carnitine → O_Acetylcarnitine + Coenzyme_A  (cytoplasm)

13. homocysteine S methyltransferase, EC 2.1.1, 2.1.1.10
   S Adenosyl L methionine + L_Homocysteine → S Adenosyl L homocysteine + H + L_Methionine  (cytoplasm)
   Genes: YALI0F25641g

14. carnitine O aceyltransferase forward reaction mitochondrial
   O_Acetylcarnitine + Coenzyme_A → Acetyl_CoA + L_Carnitine  (mitochondrion)
   Genes: YALI0F21197g

15. carnitine O acetyltransferase reverse direction mitochondrial, EC 2.3.1.7
   Acetyl_CoA + L_Carnitine → O_Acetylcarnitine + Coenzyme_A  (mitochondrion)
   Genes: YALI0B10340g

Genes: YALI0D06325g, YALI0B04180g, YALI0D13596g, YALI0A13387g, YALI0F28149g, YALI0D11704g, YALI0F29337g, YALI0B02178g, YALI0D22264g, YALI0F26433g, YALI0F21197g, YALI0B10340g, YALI0F25641g

Subsystem: Alanine and Aspartate Metabolism